The Consensus Genome-Scale Metabolic Model of Yeast (hongzhonglu/digital_cell_course): Citrate cycle (TCA cycle)
Organism: Saccharomyces cerevisiae S288C
16 reactions and 22 genes.

1. citrate synthase, peroxisomal, EC 2.3.3.16
   acetyl-CoA + H2O + oxaloacetate -> citrate + CoA + H+  (peroxisome)
   Genes: CIT2
   Evidence: PMID 10587442

2. citrate to cis-aconitate(3-), cytoplasmic, EC 4.2.1.3
   citrate <-> cis-aconitate + H2O  (cytoplasm)
   Genes: ACO1
   Evidence: PMID 15975908

3. cis-aconitate(3-) to isocitrate, EC 4.2.1.3
   cis-aconitate + H2O <-> isocitrate  (cytoplasm)
   Genes: ACO1
   Evidence: PMID 15975908

4. fumarase, cytoplasmic, EC 4.2.1.2
   fumarate + H2O <-> (S)-malate  (cytoplasm)
   Genes: FUM1
   Evidence: PMID 11585823, 20231875

5. malate dehydrogenase, cytoplasmic, EC 1.1.1.37
   (S)-malate + NAD <-> H+ + NADH + oxaloacetate  (cytoplasm)
   Genes: MDH2
   Evidence: PMID 11914276

6. cis-aconitate(3-) to isocitrate, EC 4.2.1.3
   cis-aconitate + H2O <-> isocitrate  (mitochondrion)
   Genes: ACO1
   Evidence: PMID 21623372

7. isocitrate dehydrogenase (NAD+), EC 1.1.1.41
   isocitrate + NAD -> 2-oxoglutarate + CO2 + NADH  (mitochondrion)
   Genes: IDH1 and IDH2
   Evidence: PMID 1644826

8. oxoglutarate dehydrogenase (lipoamide), EC 1.2.4.2, 1.8.1.4, 2.3.1.61
   2-oxoglutarate + H+ + lipoamide -> CO2 + S(8)-succinyldihydrolipoamide  (mitochondrion)
   Genes: (KGD2 and LPD1 and KGD1 and KGD4) or (KGD2 and LPD1 and KGD1)
   Evidence: PMID 10224250

9. oxoglutarate dehydrogenase (dihydrolipoamide S-succinyltransferase), EC 1.2.4.2, 1.8.1.4, 2.3.1.61
   CoA + S(8)-succinyldihydrolipoamide -> dihydrolipoamide + succinyl-CoA  (mitochondrion)
   Genes: (KGD2 and LPD1 and KGD1 and KGD4) or (KGD2 and LPD1 and KGD1)
   Evidence: PMID 2178788

10. succinate-CoA ligase (ADP-forming), EC 6.2.1.5
   ADP + phosphate + succinyl-CoA -> ATP + CoA + succinate  (mitochondrion)
   Genes: LSC2 and LSC1
   Evidence: PMID 9874242

11. succinate dehydrogenase (ubiquinone-6), EC 1.3.5.1
   succinate + ubiquinone-6 <-> fumarate + ubiquinol-6  (mitochondrion)
   Genes: (SDH4 and SDH9 and SDH3 and SDH2) or (SDH4 and SDH3 and SDH1 and SDH2) or (SHH4 and SDH9 and SDH3 and SDH2)
   Evidence: PMID 9929002

12. fumarase, EC 4.2.1.2
   fumarate + H2O <-> (S)-malate  (mitochondrion)
   Genes: FUM1
   Evidence: PMID 9627400

13. malate dehydrogenase, EC 1.1.1.37
   (S)-malate + NAD <-> H+ + NADH + oxaloacetate  (mitochondrion)
   Genes: MDH1
   Evidence: PMID 9175438

14. citrate synthase, EC 2.3.3.1
   acetyl-CoA + H2O + oxaloacetate -> citrate + CoA + H+  (mitochondrion)
   Genes: CIT1 or CIT3
   Evidence: PMID 9140965

15. citrate to cis-aconitate(3-), EC 4.2.1.3
   citrate <-> cis-aconitate + H2O  (mitochondrion)
   Genes: ACO1
   Evidence: PMID 21623372

16. isocitrate dehydrogenase, EC 1.1.1.42
   isocitrate + NADP(+) -> 2-oxoglutarate + CO2 + NADPH  (mitochondrion)
   Genes: IDP1
   Evidence: PMID 1989987, 8099357